A KEGG organism pathway
Organism: Cutibacterium acnes TypeIA2 P.acn17 (Prokaryotes > Bacteria > Actinomycetota > Cutibacterium)
Derived from the reference map by orthology, which does not show that the pathway is active here.
Only part of this genome's gene assignments is listed here.

## Genes
- TIA2EST22_07970: DNA ligase (NAD(+)) [K01972; EC 6.5.1.2]
- dnaE (TIA2EST22_05710): DNA polymerase III subunit alpha [K02337; EC 2.7.7.7]
- TIA2EST22_00010: DNA polymerase III subunit beta [K02338; EC 2.7.7.7]
- TIA2EST22_04465: DNA polymerase III, delta subunit [K02340; EC 2.7.7.7]
- TIA2EST22_01260: DNA polymerase III, delta' subunit [K02341; EC 2.7.7.7]
- TIA2EST22_03650: hypothetical protein [K02342; EC 2.7.7.7]
- TIA2EST22_08480: exonuclease [K02342; EC 2.7.7.7]
- TIA2EST22_01045: DNA polymerase III subunits gamma and tau [K02343; EC 2.7.7.7]
- TIA2EST22_08040: single-strand binding family protein [K03111]
- TIA2EST22_10920: single-strand binding family protein [K03111]
- TIA2EST22_02860: exodeoxyribonuclease VII large subunit [K03601; EC 3.1.11.6]
- TIA2EST22_02855: exodeoxyribonuclease VII, small subunit [K03602; EC 3.1.11.6]
- TIA2EST22_06545: DNA helicase II-like protein [K03657; EC 5.6.2.4]
- TIA2EST22_06570: UvrD/REP helicase [K03657; EC 5.6.2.4]
- TIA2EST22_08625: ATP-dependent DNA helicase PcrA [K03657; EC 5.6.2.4]

This pathway is Mismatch repair - Cutibacterium acnes TypeIA2 P.acn17.
KEGG pathway pav03430
Class: Genetic Information Processing > Replication and repair

DNA mismatch repair (MMR) is a highly conserved biological pathway that plays a key role in maintaining genomic stability. MMR corrects DNA mismatches generated during DNA replication, thereby preventing mutations from becoming permanent in dividing cells. MMR also suppresses homologous recombination and was recently shown to play a role in DNA damage signaling. Defects in MMR are associated with genome-wide instability, predisposition to certain types of cancer including HNPCC, resistance to certain chemotherapeutic agents, and abnormalities in meiosis and sterility in mammalian systems. The Escherichia coli MMR pathway has been extensively studied and is well characterized. In E. coli, the mismatch-activated MutS-MutL-ATP complex licenses MutH to incise the nearest unmethylated GATC sequence. UvrD and an exonuclease generate a gap. This gap is filled by pol III and DNA ligase. The GATC sites are then methylated by Dam. Several human MMR proteins have been identified based on their homology to E. coli MMR proteins. These include human homologs of MutS and MutL. Although E. coli MutS and MutL proteins are homodimers, human MutS and MutL homologs are heterodimers. The role of hemimethylated dGATC sites as a signal for strand discrimination is not conserved from E. coli to human. Human MMR is presumed to be nick-directed in vivo, and is thought to discriminate daughter and template strands using a strand-specific nick.
